137730.8 (emmamglass/ProbioticsAndWomensHealth): Exchange and demand reactions
Organism: Falseniella ignava
54 reactions.

Boundary reactions, extracellular, both ways: Nitrate; L-Methionine; Adenosine; Thiamin; Inosine; 3-Oxalomalate; Fe2+; L-Proline; K+; Cl-; Mg; Phosphate; L-Leucine; Thyminose; Co2+; Deoxycytidine; L-Tryptophan; Trithionate; L-Tyrosine; Folate; Na+; L-Phenylalanine; Mn2+; Pyridoxol; Nicotinamide; L-Cysteine; Tetrathionate; Ca2+; L-Histidine; Riboflavin; PAN; L-Valine; Oxaloacetate; BIOT; Citrulline; H+; H2O; Nitrite; Sulfite; Menaquinol 8; methymenaquinol 7; L-Alanine; L-Arginine; L-Asparagine; L-Aspartate; L-Glutamine; L-Glutamate; Glycine; L-Isoleucine; L-Lysine; L-Serine; L-Threonine; D-Glucose.
Boundary reactions, cytosol, leaves the system: Biomass.